De Novo Triacylglycerol Biosynthesis TG(a-25:0/22:0/17:0) (SMP0039060, PW039964)

Organism: Homo sapiens
Category: Metabolic

Description
A triglyceride (TG, triacylglycerol, TAG, or triacylglyceride) is an ester derived from glycerol and three fatty acids. Triglycerides are the main constituents of body fat in humans and other animals, as well as vegetable fat. They are also present in the blood to enable the bidirectional transference of adipose fat and blood glucose from the liver, and are a major component of human skin oils. (Wikipedia) De novo biosynthesis of triglycerides is also known as the phosphatidic acid pathway, and it is mainly associated with the liver and adipose tissue. All membrane-localized enzymes are coloured dark green in the image. First, dihydroxyacetone phosphate (or glycerone phosphate) from glycolysis is used by the cytosolic enzyme glycerol-3-phosphate dehydrogenase [NAD(+)] to synthesize sn-glycerol 3-phosphate. Second, the mitochondrial outer membrane enzyme glycerol-3-phosphate acyltransferase esterifies an acyl-group to the sn-1 position of sn-glycerol 3-phosphate to form 1-acyl-sn-glycerol 3-phosphate (lysophosphatidic acid or LPA). The next three steps are localized to the endoplasmic reticulum membrane. The enzyme 1-acyl-sn-glycerol-3-phosphate acyltransferase converts LPA into phosphatidic acid (1,2-diacyl-sn-glycerol 3-phosphate) by esterifying an acyl-group to the sn-2 position of the glycerol backbone. Next, magnesium-dependent phosphatidate phosphatase catalyzes the conversion of phosphatidic acid into diacylglycerol. Last, the enzyme diacylglycerol O-acyltransferase synthesizes triacylglycerol from diacylglycerol and a fatty acyl-CoA.

Proteins
Glycerol-3-phosphate acyltransferase 1, mitochondrial (GPAM, Q9HCL2); Glycerol-3-phosphate dehydrogenase [NAD(+)], cytoplasmic (GPD1, P21695); 1-acyl-sn-glycerol-3-phosphate acyltransferase alpha (AGPAT1, Q99943); Diacylglycerol O-acyltransferase 1 (DGAT1, O75907); Phosphatidate phosphatase LPIN1 (LPIN1, Q14693)

Metabolites
Anteisopentacosanoyl-CoA; Coenzyme A; DG(a-25:0/22:0/0:0); Dihydroxyacetone phosphate; Docosanoyl-CoA; Glycerol 3-phosphate; Heptadecanoyl-CoA; Hydrogen Ion; LPA(a-25:0/0:0); NAD; NADH; PA(a-25:0/22:0); Phosphate; TG(a-25:0/22:0/17:0); Water

Reactions
1. NADH + Dihydroxyacetone phosphate + Hydrogen Ion => NAD + Glycerol 3-phosphate; enzyme: Glycerol-3-phosphate dehydrogenase [NAD(+)], cytoplasmic (GPD1)
2. Anteisopentacosanoyl-CoA + Glycerol 3-phosphate => Coenzyme A + LPA(a-25:0/0:0); enzyme: Glycerol-3-phosphate acyltransferase 1, mitochondrial (GPAM)
3. LPA(a-25:0/0:0) + Docosanoyl-CoA => Coenzyme A + PA(a-25:0/22:0); enzyme: 1-acyl-sn-glycerol-3-phosphate acyltransferase alpha (AGPAT1)
4. Water + PA(a-25:0/22:0) => Phosphate + DG(a-25:0/22:0/0:0); enzyme: Phosphatidate phosphatase LPIN1 (LPIN1)
5. Heptadecanoyl-CoA + DG(a-25:0/22:0/0:0) => Coenzyme A + TG(a-25:0/22:0/17:0); enzyme: Diacylglycerol O-acyltransferase 1 (DGAT1)

Linked pathways
Glycolysis via Dihydroxyacetone phosphate

References
PMID 18238778, PMID 21873652, PMID 16214399, PMID 8944226, PMID 24549054, PMID 7772607, PMID 14702039, PMID 17974005